One subsystem of Path2Models BMID000000142012, a genome-scale metabolic model of Paenibacillus sp. (strain JDR-2): 5 reactions and 4 genes.
The model assigns no subsystems; reactions are grouped by the KEGG pathway of their KEGG reaction, so a group may be only a fragment of its pathway. Arrows are two-way because the pipeline did not curate directions.

- 2 Farnesyl diphosphate ⇌ diphosphate(3-) + presqualene diphosphate in the intracellular. farnesyl-diphosphate:farnesyl-diphosphate farnesyltransferase (EC 2.5.1.-, 2.5.1.103, 2.5.1.21, 2.5.1.96), encoded by Pjdr2_5389 or MetaCyc_GH5H_5492_MONOMER.
- H(+) + presqualene diphosphate + NADPH ⇌ diphosphate(3-) + squalene + NADP(+) in the intracellular. presqualene-diphosphate diphosphate-lyase (reducing, squalene-forming) (EC 1.3.1.-, 1.3.1.96, 2.5.1.21), encoded by Pjdr2_5389 or MetaCyc_GH5H_5492_MONOMER.
- squalene ⇌ hop-22(29)-ene in the intracellular. squalene mutase (cyclizing) (EC 5.4.99.17), encoded by Pjdr2_1272.
- H2O + squalene ⇌ hopan-22-ol in the intracellular. squalene mutase (cyclizing) (EC 4.2.1.129, 5.4.99.17), encoded by Pjdr2_1272.
- (S)-2,3-epoxysqualene + H2O ⇌ dammarenediol-II in the intracellular. (S)-squalene-2,3-epoxide hydro-lyase (dammarenediol-II forming) (EC 4.2.1.125), encoded by MetaCyc_GH5H_1352_MONOMER.

Subsystem: Sesquiterpenoid and triterpenoid biosynthesis